Organism: Bos taurus
Category: Metabolic

## Description
Phosphatidylethanolamines (PE) are a class of phospholipids that incorporate a phosphoric acid headgroup into a diacylglycerol backbone. They are the second most abundant phospholipid in eukaryotic cell membranes, and contrary to phosphatidylcholine, it is concentrated with phosphatidylserine in the cell membrane's inner leaflet. In the visualization, all enzymes that are dark green in colour are membrane-localized. The first pathway synthesizes phosphatidylethanolamine from ethanolamine via the Kennedy pathway. First, the cytosol-localized enzyme choline/ethanolamine kinase catalyzes the conversion of choline into phosphocholine. Second, choline-phosphate cytidylyltransferase, localized to the endoplasmic reticulum membrane, catalyzes the conversion of phosphocholine to CDP-choline. Last, choline/ethanolaminephosphotransferase catalyzes phosphatidylcholine biosynthesis from CDP-choline. It requires either magnesium or manganese ions as cofactors. Phosphatidylethanolamine is also synthesized from phosphatidylserine at the mitochondrial inner membrane by phosphatidylserine decarboxylase. Phosphatidylserine, itself, is synthesized using a base-exchange reaction with phosphatidylcholine. This reaction is catalyzed by phosphatidylserine synthase which is located in the endoplasmic reticulum membrane.

## Reactions
1. PC(20:2(11Z,14Z)/22:5(4Z,7Z,10Z,13Z,16Z)) + L-Serine => PS(20:2(11Z,14Z)/22:5(4Z,7Z,10Z,13Z,16Z)) + Choline; catalysed by Phosphatidylserine synthase 1 (PTDSS1); EC 2.7.8.-
2. Transport: PS(20:2(11Z,14Z)/22:5(4Z,7Z,10Z,13Z,16Z)) [Endoplasmic Reticulum Membrane] => PS(20:2(11Z,14Z)/22:5(4Z,7Z,10Z,13Z,16Z)) [Mitochondrial Inner Membrane]
3. PS(20:2(11Z,14Z)/22:5(4Z,7Z,10Z,13Z,16Z)) => PE(20:2(11Z,14Z)/22:5(4Z,7Z,10Z,13Z,16Z)) + Carbon dioxide; catalysed by Phosphatidylserine decarboxylase proenzyme, mitochondrial (PISD)
4. Transport: PE(20:2(11Z,14Z)/22:5(4Z,7Z,10Z,13Z,16Z)) [Endoplasmic Reticulum Membrane] => PE(20:2(11Z,14Z)/22:5(4Z,7Z,10Z,13Z,16Z)) [Mitochondrial Inner Membrane]
5. Ethanolamine + Adenosine triphosphate => Adenosine diphosphate + Hydrogen Ion + O-Phosphoethanolamine; catalysed by Choline kinase alpha (CHKA); EC 2.7.1.82
6. Cytidine triphosphate + O-Phosphoethanolamine => CDP-Ethanolamine + Pyrophosphate; catalysed by Ethanolamine-phosphate cytidylyltransferase (PCYT2); EC 2.7.7.14
7. DG(20:2(11Z,14Z)/22:5(4Z,7Z,10Z,13Z,16Z)/0:0) + CDP-Ethanolamine => Cytidine monophosphate + PE(20:2(11Z,14Z)/22:5(4Z,7Z,10Z,13Z,16Z)); catalysed by Ethanolaminephosphotransferase 1 (SELENOI)

## Linked pathways
Phosphatidylcholine Biosynthesis via PC(20:2(11Z,14Z)/22:5(4Z,7Z,10Z,13Z,16Z))

## Proteins
Phosphatidylserine decarboxylase proenzyme, mitochondrial (PISD, Q58DH2); Ethanolamine-phosphate cytidylyltransferase (PCYT2, Q5EA75); Choline kinase alpha (CHKA, F1MI39); Phosphatidylserine synthase 1 (PTDSS1, Q2KHY9); Ethanolaminephosphotransferase 1 (SELENOI, Q17QM4)

## Metabolites
Adenosine diphosphate; Adenosine triphosphate; CDP-Ethanolamine; Carbon dioxide; Choline; Cytidine monophosphate; Cytidine triphosphate; DG(20:2(11Z,14Z)/22:5(4Z,7Z,10Z,13Z,16Z)/0:0); Ethanolamine; Hydrogen Ion; L-Serine; O-Phosphoethanolamine; PC(20:2(11Z,14Z)/22:5(4Z,7Z,10Z,13Z,16Z)); PE(20:2(11Z,14Z)/22:5(4Z,7Z,10Z,13Z,16Z)); PS(20:2(11Z,14Z)/22:5(4Z,7Z,10Z,13Z,16Z)); Pyrophosphate

Pathway: Phosphatidylethanolamine Biosynthesis PE(20:2(11Z,14Z)/22:5(4Z,7Z,10Z,13Z,16Z)) (SMP0082564, PW083582)